AGORA2 Bifidobacterium longum subsp longum 35B: genome-scale metabolic model of Bifidobacterium longum subsp longum 35B (version 2.01)
AGORA2 reconstructs the metabolism of human-associated microbes: drafts from KBase/ModelSEED refined with the DEMETER pipeline (Heinken et al. 2023, PMID 36658342).

The model has 1371 reactions, 1357 metabolites and 875 genes. Metabolites by compartment: cytosol 1191, extracellular space 166.

Subsystems (reactions, genes):
- Exchange/demand reaction: 182, 110
- Transport, extracellular: 171, 87
- Glycerophospholipid metabolism: 128, 32
- Fatty acid synthesis: 72, 6
- Nucleotide interconversion: 55, 46
- Cell wall biosynthesis: 38, 25
- Arginine and proline metabolism: 27, 35
- Glycolysis/gluconeogenesis: 27, 36
- Valine, leucine, and isoleucine metabolism: 26, 17
- Methionine and cysteine metabolism: 23, 34
- Folate metabolism: 23, 24
- Xenobiotics metabolism: 23, 23
- Starch and sucrose metabolism: 21, 19
- Ubiquinone and other terpenoid-quinone biosynthesis: 20, 2
- Flavonoid, isoflavonoid, and polyphenol metabolism: 19, 21
- Pentose phosphate pathway: 19, 30
- Peptide metabolism: 18, 2
- Glycine, serine, alanine, and threonine metabolism: 18, 24
- Citric acid cycle: 17, 10
- Aminosugar metabolism: 17, 16
- NAD metabolism: 17, 21
- Pyruvate metabolism: 16, 25
- Vitamin B12 metabolism: 16, 1
- Terpenoid backbone biosynthesis: 15, 14
- Pentose and glucuronate interconversions: 14, 23
- Histidine metabolism: 14, 18
- Pyrimidine catabolism: 14, 14
- Tryptophan metabolism: 13, 15
- Thiamine metabolism: 13, 14
- Phenylalanine metabolism: 13, 22
- Lysine metabolism: 12, 15
- Galactose metabolism: 12, 21
- Plant polysaccharide degradation: 12, 11
- Fructose and mannose metabolism: 12, 23
- Purine synthesis: 11, 12
- Miscellaneous: 11, 15
- Alanine and aspartate metabolism: 10, 14
- Glutamate metabolism: 9, 13
- Pyrimidine synthesis: 9, 16
- Bile acid metabolism: 9, 2
- Tyrosine metabolism: 8, 20
- Vitamin B6 metabolism: 8, 12
- Urea cycle: 8, 8
- CoA synthesis: 8, 6
- Beta-alanine metabolism: 7, 9
- Propanoate metabolism: 7, 18
- Purine catabolism: 7, 15
- Heme synthesis: 7, 1
- Sulfur metabolism: 6, 14
- Sphingolipid metabolism: 6, 13
- Glyoxylate and dicarboxylate metabolism: 6, 9
- Inositol phosphate metabolism: 6, 3
- N-glycan degradation: 5, 17
- Fatty acid oxidation: 5, 4
- Glutathione metabolism: 5, 5
- Reactions with no subsystem: 5, 8
- Vitamin B2 metabolism: 5, 6
- Drug metabolism: 4, 2
- Vitamin A metabolism: 4, 7
- Nucleotide salvage pathway: 3, 3
- Cholesterol metabolism: 3, 1
- Nucleotide sugar metabolism: 3, 6
- Lipopolysaccharide biosynthesis: 3, 6
- Fatty acid biosynthesis: 3, 1
- Unassigned: 3, 4
- Zeatin biosynthesis: 2, 2
- Toluene degradation: 2, 2
- Aminobenzoate degradation: 2, 3
- Atrazine degradation: 2, 5
- Ascorbate and aldarate metabolism: 2, 3
- Squalene and cholesterol synthesis: 2, 3
- tRNA Charging: 2, 1
- Geraniol degradation: 2, 3
- Bile acid synthesis: 2, 8
- Selenoamino acid metabolism: 2, 3
- Histone phosphorylation: 2, 4
- Limonene and pinene degradation: 2, 2
- Butanoate metabolism: 1, 1
- Methane metabolism: 1, 2
- Biotin metabolism: 1, 2
- C5-branched dibasic acid metabolism: 1, 1
- Steroid metabolism: 1, 1
- Benzoate degradation: 1, 1
- Heparan sulfate degradation: 1, 3
- Tetrahydrobiopterin metabolism: 1, 1
- Glycosphingolipid metabolism: 1, 8
- Primary amine metabolism: 1, 2
- O-glycan degradation: 1, 4
- Cyanoamino acid metabolism: 1, 2
- Oxidative phosphorylation: 1, 2
- Taurine and hypotaurine metabolism: 1, 2
- ROS detoxification: 1, 2
- Others: 1, 2